iCTH741 (maranasgroup/iCTH669): Glycerophospholipid metabolism
Organism: an organism or community that the file does not name
4 reactions and 3 genes.
The model file names no subsystems; reactions are grouped by the subsystem or pathway that their identifiers have in BiGG, VMH, KEGG or MetaCyc, so a group may be only a fragment of its pathway.

1. CDP-diacylglycerol:phosphatidylglycerol 3-phosphatidyltransferase (CLS2), EC 2.7.8.-
   0.001 cpd11427_c + 0.001 Phosphatidylglycerol_c -> 0.001 Cardiolipin_c + CMP_c + H plus c  (cytosol)
   Genes: CLO1313_RS04380_CDS_1
   Rhea 32931, 32932, 32933, 32934; KEGG R02030; MetaNetX MNXR59314

2. Glycerol 3 phosphate dehydrogenase  NAD (G3PD1ir), EC 1.1.1.8, 1.1.1.94
   Glycerone phosphate c + H plus c + NADH_c -> Glycerol 3 phosphate c + NAD_c  (cytosol)
   Genes: CLO1313_RS06065_CDS_1
   Rhea 11092, 11093, 11094, 11095; KEGG R00842; MetaNetX MNXR2438

3. CDP-diacylglycerol:sn-glycerol-3-phosphate 3-phosphatidyltransferase (CDGPT), EC 2.7.8.5
   0.001 cpd11427_c + Glycerol 3 phosphate c -> CMP_c + 0.001 cpd11454_c  (cytosol)
   Genes: CLO1313_RS06480_CDS_1
   Rhea 12593, 12594, 12595, 12596; KEGG R01801; MetaNetX MNXR1099

4. cardiolipin synthase (CLS), EC 2.7.8.-
   0.002 Phosphatidylglycerol_c -> 0.001 Cardiolipin_c + Glycerol_c  (cytosol)
   Genes: CLO1313_RS04380_CDS_1
   Rhea 31451, 31452, 31453, 31454; KEGG R07390; MetaNetX MNXR56282

Genes: CLO1313_RS06065_CDS_1, CLO1313_RS06480_CDS_1, CLO1313_RS04380_CDS_1